A KEGG organism pathway
Organism: Arthrobacter alpinus R3.8 (Prokaryotes > Bacteria > Actinomycetota > Arthrobacter)
Genes are placed on KEGG's reference pathway by orthology. The organism may not use every step.

## Reaction sequence 1
(1) Acetyl-CoA <=> Acetyl phosphate. Acetyl-CoA + Orthophosphate <=> CoA + Acetyl phosphate (R00230, EC 2.3.1.8). Catalysed by phosphate acetyltransferase: AOC05_13745.
(2) Acetyl phosphate <=> Acetate. ATP + Acetate <=> ADP + Acetyl phosphate (R00315, EC 2.7.2.1). Catalysed by acetate kinase: AOC05_13740.

## Reaction sequence 2 (genes listed for only part of it)
(1) Acetyl-CoA => Pyruvate. Reaction R01196 or R10866. No gene is listed for this step.
(2) Pyruvate => Phosphoenolpyruvate. ATP + Pyruvate + H2O <=> AMP + Phosphoenolpyruvate + Orthophosphate (R00199, EC 2.7.9.2). Catalysed by pyruvate, water dikinase: AOC05_05900.
(3) Phosphoenolpyruvate => Oxaloacetate. Orthophosphate + Oxaloacetate <=> H2O + Phosphoenolpyruvate + CO2 (R00345, EC 4.1.1.31). Catalysed by phosphoenolpyruvate carboxylase: AOC05_17705.
  Alternative to steps 2-3: Pyruvate => Oxaloacetate. ATP + Pyruvate + HCO3- <=> ADP + Orthophosphate + Oxaloacetate (R00344, EC 6.4.1.1). Catalysed by pyruvate carboxylase: AOC05_04575.
(4) Oxaloacetate => (S)-Malate. (S)-Malate + NAD+ <=> Oxaloacetate + NADH + H+ (R00342, EC 1.1.1.37). Catalysed by malate dehydrogenase: AOC05_12155.
(5) (S)-Malate <=> Fumarate. (S)-Malate <=> Fumarate + H2O (R01082, EC 4.2.1.2). Catalysed by fumarate hydratase, class II: aspA (AOC05_02540).
(6) Fumarate <=> Succinate. Quinone + Succinate <=> Hydroquinone + Fumarate (R02164, EC 1.3.5.1). Catalysed by succinate dehydrogenase flavoprotein subunit: sdhA (AOC05_05790), AOC05_02290; succinate dehydrogenase iron-sulfur subunit: AOC05_05785, AOC05_02285; succinate dehydrogenase cytochrome b subunit: AOC05_05795, AOC05_02300; succinate dehydrogenase membrane anchor subunit: AOC05_02295.
(7) Succinate => Succinyl-CoA. ATP + Succinate + CoA <=> ADP + Orthophosphate + Succinyl-CoA (R00405, EC 6.2.1.5). Catalysed by succinyl-CoA synthetase alpha subunit: AOC05_01705; succinyl-CoA synthetase beta subunit: AOC05_01700.
(8) Succinyl-CoA => 2-Oxoglutarate. Reaction R01197. No gene is listed for this step.
(9) 2-Oxoglutarate => Isocitrate. Isocitrate + NADP+ <=> 2-Oxoglutarate + CO2 + NADPH + H+ (R00267, EC 1.1.1.42). Catalysed by isocitrate dehydrogenase: AOC05_02155.
(10) Isocitrate => cis-Aconitate. Isocitrate <=> cis-Aconitate + H2O (R01900, EC 4.2.1.3). Catalysed by aconitate hydratase: acnA (AOC05_07070), acnA (AOC05_05315).
(11) cis-Aconitate => Citrate. Citrate <=> cis-Aconitate + H2O (R01325, EC 4.2.1.3). Catalysed by aconitate hydratase: acnA.
(12) Citrate => (3S)-Citryl-CoA. Reaction R01322. No gene is listed for this step.
(13) (3S)-Citryl-CoA => Oxaloacetate + Acetyl-CoA. Reaction R00354. No gene is listed for this step.

## Further reactions
  Acetoacetyl-CoA => Acetyl-CoA. 2 Acetyl-CoA <=> CoA + Acetoacetyl-CoA (R00238, EC 2.3.1.9). Catalysed by acetyl-CoA C-acetyltransferase: AOC05_06680, AOC05_11280, AOC05_12870, AOC05_01135, AOC05_01140, AOC05_06820.
  10-Formyltetrahydrofolate => 5,10-Methenyltetrahydrofolate. 5,10-Methenyltetrahydrofolate + H2O <=> 10-Formyltetrahydrofolate + H+ (R01655, EC 3.5.4.9). Catalysed by methylenetetrahydrofolate dehydrogenase (NADP+) / methenyltetrahydrofolate cyclohydrolase: AOC05_02225.
  5,10-Methenyltetrahydrofolate => 5,10-Methylenetetrahydrofolate. 5,10-Methylenetetrahydrofolate + NADP+ <=> 5,10-Methenyltetrahydrofolate + NADPH (R01220, EC 1.5.1.5). Catalysed by methylenetetrahydrofolate dehydrogenase (NADP+) / methenyltetrahydrofolate cyclohydrolase: AOC05_02225.
  5,10-Methylenetetrahydrofolate => 5-Methyltetrahydrofolate. 5-Methyltetrahydrofolate + NAD+ <=> 5,10-Methylenetetrahydrofolate + NADH + H+ (R07168, EC 1.5.1.54). Catalysed by methylenetetrahydrofolate reductase (NADH): AOC05_07860, AOC05_12245.
  Acetate => Acetyl-CoA. ATP + Acetate + CoA <=> AMP + Diphosphate + Acetyl-CoA (R00235, EC 6.2.1.1). Catalysed by acetyl-CoA synthetase: AOC05_16765, AOC05_14115.

This pathway is Carbon fixation pathways in prokaryotes - Arthrobacter alpinus R3.8.
KEGG pathway aaq00720
Class: Metabolism > Energy metabolism

Carbon fixation is an important pathway for autotrophs living in various environments. Plants and cyanobacteria fix CO2 as organic compounds using solar energy mainly by the reductive pentose phosphate cycle (also called Calvin cycle, Calvin-Benson cycle, or Calvin-Benson-Bassham cycle). There are, at least, five additional carbon fixation pathways known to exist in autotrophic bacteria and archaea, which differ in reducing compounds, energy source, and oxygen sensitivity of enzymes. (i) The reductive citric acid cycle (Arnon-Buchanan cycle) is found in microaerophiles and anaerobes, such as green sulfur bacteria. In one complete turn of this cycle, four molecules of CO2 are fixed by the enzymes that are sensitive to oxygen, resulting in the production of one molecule of oxaloacetate, which is itself an intermediate of the cycle. (ii) The reductive acetyl-CoA pathway (Wood-Ljungdahl pathway) is found in strictly anaerobic bacteria and archaea (Proteobacteria, Planctomycetes, Spirochaetes, and Euryarchaeota), some of which are methane-forming. A bifunctional enzyme, carbon monoxide dehydrogenase/acetyl-CoA synthase, catalyzes the reactions from CO2 to CO and from CO2 to a methyl group, and then to generate acetyl-CoA. (iii) The 3-hydroxypropionate bicycle is found in some green non-sulphur bacteria of the family Chloroflexaceae. In one complete turn of this bicycle, three molecules of bicarbonate are converted into one molecule of pyruvate. In addition, this bicycle provides the secondary benefit of useful intermediates for biosynthesis: acetyl-CoA, glyoxylate, and succinyl-CoA. (iv) The hydroxypropionate-hydroxybutyrate cycle is found in aerobic Crenarchaeota, Acidianus, Metallosphaera, and Sulfolobales. Some of the intermediates and the carboxylation reactions are the same as in the 3-hydroxypropionate bicycle. One complete turn of this cycle generates two molecules of acetyl-CoA, one of which is reutilized in the the cycle and the other is removed for cell material biosynthesis. (v) The dicarboxylate-hydroxybutyrate cycle was named after its intermediates: succinate (a kind of dicarboxylate) and hydroxybutyrate. This cycle has been found only in Ignicoccus hospitals, a strictly anaerobic hyperthermophilic archaea. Recent genome study suggests that this cycle may exist in Desulfurococcales (to which Ignicoccus belongs) and Thermoproteales (a taxon close to the origin of archaea). The first half of the cycle, from acetyl-CoA to succinate-CoA, corresponds to the reductive citric acid cycle and the latter half of the cycle, from succinate-CoA to two molecules of acetyl-CoA, corresponds to the hydroxypropionate-hydroxybutyrate cycle.

## Modules complete in this genome
  Phosphate acetyltransferase-acetate kinase pathway, acetyl-CoA => acetate (M00579)
